Glycolysis / Gluconeogenesis in Lacticaseibacillus rhamnosus
Subsystem of Lactobacillus rhamnosus strain Lrh11 (Tjmoutinho/Lactobacillus), a genome-scale metabolic model of Lacticaseibacillus rhamnosus. It holds 23 reactions and 34 genes.
The model file names no subsystems; reactions are grouped by the subsystem or pathway that their identifiers have in BiGG, VMH, KEGG or MetaCyc, so a group may be only a fragment of its pathway.

- ATP + Oxaloacetate => ADP + CO2 + Phosphoenolpyruvate in the cytosol. ATP:oxaloacetate carboxy-lyase (transphosphorylating;phosphoenolpyruvate-forming) (EC 4.1.1.49), encoded by 47715_._148_._peg_._2079.
- Oxaloacetate + ITP <=> CO2 + Phosphoenolpyruvate + IDP in the cytosol. ITP:oxaloacetate carboxy-lyase (adding ITP; phosphoenolpyruvate-forming) (EC 4.1.1.32), encoded by 47715_._148_._peg_._1415.
- ATP + Pyruvate <=> ADP + Phosphoenolpyruvate + H+ in the cytosol. ATP:pyruvate 2-O-phosphotransferase (EC 2.7.1.40), encoded by 47715_._148_._peg_._1012.
- 2-Phospho-D-glycerate <=> H2O + Phosphoenolpyruvate in the cytosol. 2-phospho-D-glycerate hydro-lyase (phosphoenolpyruvate-forming) (EC 4.2.1.11), encoded by 47715_._148_._peg_._599.
- H2O + Salicin-6P => beta-D-Glucose 6-phosphate + Saligenin in the cytosol. Salicin 6-phosphate glucohydrolase (EC 3.2.1.86), encoded by (47715_._148_._peg_._128 or 47715_._148_._peg_._2179 or 47715_._148_._peg_._2264 or 47715_._148_._peg_._310 or 47715_._148_._peg_._786) or (47715_._148_._peg_._128 or 47715_._148_._peg_._2179 or 47715_._148_._peg_._2264 or 47715_._148_._peg_._310 or 47715_._148_._peg_._786).
- beta-D-Glucose 6-phosphate <=> D-fructose-6-phosphate in the cytosol. beta-D-Glucose 6-phosphate ketol-isomerase (EC 5.3.1.9), encoded by 47715_._148_._peg_._1116 or 47715_._148_._peg_._1175.
- ATP + beta-D-Glucose <=> ADP + H+ + beta-D-Glucose 6-phosphate in the cytosol. ATP:beta-D-glucose 6-phosphotransferase (EC 2.7.1.1, 2.7.1.2), encoded by 47715_._148_._peg_._1384.
- D-glucose-6-phosphate <=> beta-D-Glucose 6-phosphate in the cytosol. alpha-D-Glucose 6-phosphate ketol-isomerase (EC 5.1.3.15, 5.3.1.9), encoded by 47715_._148_._peg_._1116 or 47715_._148_._peg_._1175.
- NAD + Phosphate + Glyceraldehyde3-phosphate <=> NADH + H+ + 1,3-Bisphospho-D-glycerate in the cytosol. D-Glyceraldehyde-3-phosphate:NAD+ oxidoreductase(phosphorylating) (EC 1.2.1.12, 1.2.1.59), encoded by 47715_._148_._peg_._596.
- ATP + 3-Phosphoglycerate <=> ADP + 1,3-Bisphospho-D-glycerate in the cytosol. ATP:3-phospho-D-glycerate 1-phosphotransferase (EC 2.7.2.3), encoded by 47715_._148_._peg_._597.
- H+ + 1,3-Bisphospho-D-glycerate <=> DPG in the cytosol. 3-phospho-D-glycerate 1,2-phosphomutase (EC 5.4.2.1, 5.4.2.4), encoded by 47715_._148_._peg_._581.
- Oxaloacetate + GTP => CO2 + GDP + Phosphoenolpyruvate in the cytosol. GTP:oxaloacetate carboxy-lyase (adding GTP;phosphoenolpyruvate-forming) (EC 4.1.1.32), encoded by 47715_._148_._peg_._1415.
- NAD + L-Lactate <=> NADH + Pyruvate + H+ in the cytosol. (S)-Lactate:NAD+ oxidoreductase (EC 1.1.1.27), encoded by (47715_._148_._peg_._1459 or 47715_._148_._peg_._1733 or 47715_._148_._peg_._1803 or 47715_._148_._peg_._962) or (47715_._148_._peg_._1459 or 47715_._148_._peg_._1733 or 47715_._148_._peg_._1803 or 47715_._148_._peg_._962).
- Pyruvate + TPP + H+ => CO2 + 2-Hydroxyethyl-ThPP in the cytosol. pyruvate:thiamin diphosphate acetaldehydetransferase (decarboxylating) (EC 1.2.4.1, 2.2.1.6, 4.1.1.1), encoded by 47715_._148_._peg_._2652 or (47715_._148_._peg_._958 and 47715_._148_._peg_._959).
- Lipoamide + 2-Hydroxyethyl-ThPP <=> TPP + S-Acetyldihydrolipoamide in the cytosol. 2-(alpha-Hydroxyethyl)thiamine diphosphate:lipoamide (EC 1.2.4.1), encoded by 47715_._148_._peg_._958 and 47715_._148_._peg_._959.
- Acetyl-CoA + Dihydrolipoamide <=> CoA + S-Acetyldihydrolipoamide in the cytosol. acetyl-CoA:enzyme N6-(dihydrolipoyl)lysine S-acetyltransferase (EC 2.3.1.12), encoded by 47715_._148_._peg_._960.
- Glyceraldehyde3-phosphate <=> Glycerone-phosphate in the cytosol. D-glyceraldehyde-3-phosphate aldose-ketose-isomerase (EC 5.3.1.1), encoded by 47715_._148_._peg_._25 or 47715_._148_._peg_._598.
- 2 H+ + 2 Glucose-1-phosphate <=> D-Glucose + alpha-D-glucose-1,6-biphosphate in the cytosol. D-Glucose-1-phosphate:D-glucose-1-phosphate 6-phosphotransferase (EC 2.7.1.41), encoded by 47715_._148_._peg_._2216 or 47715_._148_._peg_._224.
- D-Glucose <=> beta-D-Glucose in the cytosol. D-glucose 1-epimerase (EC 5.1.3.3), encoded by 47715_._148_._peg_._1503 or 47715_._148_._peg_._2111.
- H2O + Arbutin-6P => Quinol + beta-D-Glucose 6-phosphate in the cytosol. Arbutin 6-phosphate glucohydrolase (EC 3.2.1.86), encoded by (47715_._148_._peg_._128 or 47715_._148_._peg_._2179 or 47715_._148_._peg_._2264 or 47715_._148_._peg_._310 or 47715_._148_._peg_._786) or (47715_._148_._peg_._128 or 47715_._148_._peg_._2179 or 47715_._148_._peg_._2264 or 47715_._148_._peg_._310 or 47715_._148_._peg_._786).
- 2-Phospho-D-glycerate <=> 3-Phosphoglycerate in the cytosol. 2-Phospho-D-glycerate 2,3-phosphomutase (EC 5.4.2.1, 5.4.2.11, 5.4.2.12), encoded by 47715_._148_._peg_._2612 or 47715_._148_._peg_._355.
- NAD + Ethanol <=> NADH + H+ + Acetaldehyde in the cytosol. Ethanol:NAD+ oxidoreductase (EC 1.1.1.1, 1.1.1.71), encoded by (47715_._148_._peg_._2198 or 47715_._148_._peg_._2414) or (47715_._148_._peg_._2198 or 47715_._148_._peg_._2414).
- Glucose-1-phosphate <=> D-glucose-6-phosphate in the cytosol. alpha-D-Glucose 1-phosphate 1,6-phosphomutase (EC 5.4.2.2, 5.4.2.5), encoded by 47715_._148_._peg_._609.

Genes: 47715_._148_._peg_._2079, 47715_._148_._peg_._958, 47715_._148_._peg_._959, 47715_._148_._peg_._1415, 47715_._148_._peg_._1012, 47715_._148_._peg_._128, 47715_._148_._peg_._2179, 47715_._148_._peg_._2264, 47715_._148_._peg_._310, 47715_._148_._peg_._786, 47715_._148_._peg_._596, 47715_._148_._peg_._1116, 47715_._148_._peg_._1175, 47715_._148_._peg_._1459, 47715_._148_._peg_._1733, 47715_._148_._peg_._1803, 47715_._148_._peg_._962, 47715_._148_._peg_._25, 47715_._148_._peg_._598, 47715_._148_._peg_._960, 47715_._148_._peg_._1384, 47715_._148_._peg_._2216, 47715_._148_._peg_._224, 47715_._148_._peg_._597, 47715_._148_._peg_._2612, 47715_._148_._peg_._355, 47715_._148_._peg_._2198, 47715_._148_._peg_._2414, 47715_._148_._peg_._2652, 47715_._148_._peg_._599, 47715_._148_._peg_._581, 47715_._148_._peg_._609, 47715_._148_._peg_._1503, 47715_._148_._peg_._2111